Thioalkalivibrio_SEED_model (Leosair/MetNet): Xylene degradation
Organism: an organism or community that the file does not name
5 reactions and 1 gene.
The model file names no subsystems; reactions are grouped by the subsystem or pathway that their identifiers have in BiGG, VMH, KEGG or MetaCyc, so a group may be only a fragment of its pathway.

reaction | equation | compartment | EC | gene rule | PMID
rxn03728 | NADH + O2 + H+ + o-Toluate <-> NAD + 1,2-Dihydroxy-6-methylcyclohexa-3,5-dienecarboxylate | cytosol_0 | 1.14.12.- | fig.6666666.1085954.peg.2748 | -
benzoate 1,2-dioxygenase | NADH + O2 + H+ + m-toluate <-> NAD + 1,2-Dihydroxy-3-methylcyclohexa-3,5-dienecarboxylate | cytosol_0 | 1.14.12.- | fig.6666666.1085954.peg.2748 | -
benzoate 1,2-dioxygenase | NADH + O2 + H+ + Toluate <-> NAD + 4-Methylcyclohexa-3,5-diene-1,2-cis-diol-1-carboxylic acid | cytosol_0 | 1.14.12.- | fig.6666666.1085954.peg.2748 | -
rxn03603 | NADPH + O2 + H+ + Toluate <-> NADP + 4-Methylcyclohexa-3,5-diene-1,2-cis-diol-1-carboxylic acid | cytosol_0 | 1.14.12.- | fig.6666666.1085954.peg.2748 | -
rxn03561 | NADH + O2 + H+ + p-Cumate <-> NAD + cis-2,3-Dihydroxy-2,3-dihydro-p-cumate | cytosol_0 | 1.13.11.-, 1.14.12.-, 1.14.12.25 | fig.6666666.1085954.peg.2748 | -